One subsystem of AGORA2 Bacillus subtilis QB928, a genome-scale metabolic model of Bacillus subtilis QB928, version 2.01: 7 reactions and 6 genes.

1. Acetyl-L,L-diaminopimelate aminotransferase, EC 2.6.1.-
   2-Oxoglutarate + N6-Acetyl-LL-2,6-diaminoheptanedioate ⇌ N Acetyl L 2 amino 6 oxopimelate + L-glutamate  (cytosol)
   Genes: B657_RS07710

2. N-acetyl-L,L-diaminopimelate deacetylase irreversible
   H2O + N6-Acetyl-LL-2,6-diaminoheptanedioate → LL-2,6-Diaminoheptanedioate + Acetate  (cytosol)
   Genes: B657_RS07820

3. diaminopimelate epimerase, EC 5.1.1.7
   LL-2,6-Diaminoheptanedioate ⇌ meso-2,6-Diaminoheptanedioate  (cytosol)
   Genes: B657_RS17055

4. diaminopimelate decarboxylase, EC 4.1.1.20
   meso-2,6-Diaminoheptanedioate + H+ → CO2 + L-lysine  (cytosol)
   Genes: B657_RS12685

5. Lysine 2,3-aminomutase (EC 5.4.3.2)
   L-lysine ⇌ (3S)-3,6-Diaminohexanoate  (cytosol)
   Genes: B657_RS10755

6. lysine decarboxylase, EC 4.1.1.18
   H+ + L-lysine → 1,5-Diaminopentane + CO2  (cytosol)
   Genes: B657_RS08045

7. L-2-Amino-6-oxopimelate conversion to 2,3,4,5-Tetrahydrodipicolinate (spontaneous)
   L-2-Amino-6-oxopimelate → H2O + H+ + 2,3,4,5-Tetrahydrodipicolinate  (cytosol)

Subsystem: Lysine metabolism